Cardiolipin Biosynthesis CL(18:1(9Z)/14:0/18:2(9Z,12Z)/20:4(5Z,8Z,11Z,14Z)) (SMP0651803)

Organism: Rattus norvegicus
Category: Metabolite Pathway / Metabolic
Propagated by homology from SMP0213922

Description:
Cardiolipin (CL) is an important component of the inner mitochondrial membrane where it constitutes about 20% of the total lipid composition. It is essential for the optimal function of numerous enzymes that are involved in mitochondrial energy metabolism (Wikipedia). Cardiolipin biosynthesis occurs mainly in the mitochondria, but there also exists an alternative synthesis route for CDP-diacylglycerol that takes place in the endoplasmic reticulum. This second route may supplement this pathway. All membrane-localized enzymes are coloured dark green in the image. First, dihydroxyacetone phosphate (or glycerone phosphate) from glycolysis is used by the cytosolic enzyme glycerol-3-phosphate dehydrogenase [NAD(+)] to synthesize sn-glycerol 3-phosphate. Second, the mitochondrial outer membrane enzyme glycerol-3-phosphate acyltransferase esterifies an acyl-group to the sn-1 position of sn-glycerol 3-phosphate to form 1-acyl-sn-glycerol 3-phosphate (lysophosphatidic acid or LPA). Third, the enzyme 1-acyl-sn-glycerol-3-phosphate acyltransferase converts LPA into phosphatidic acid (PA or 1,2-diacyl-sn-glycerol 3-phosphate) by esterifying an acyl-group to the sn-2 position of the glycerol backbone. PA is then transferred to the inner mitochondrial membrane to continue cardiolipin synthesis. Fourth, magnesium-dependent phosphatidate cytidylyltransferase catalyzes the conversion of PA into CDP-diacylglycerol. Fifth, CDP-diacylglycerol--glycerol-3-phosphate 3-phosphatidyltransferase synthesizes phosphatidylglycerophosphate (PGP). Sixth, phosphatidylglycerophosphatase and protein-tyrosine phosphatase dephosphorylates PGP to form phosphatidylglycerol (PG). Last, cardiolipin synthase catalyzes the synthesis of cardiolipin by transferring a phosphatidyl group from a second CDP-diacylglycerol to PG. It requires a divalent metal cation cofactor.

References:
PMID 15057822, PMID 22673903, PMID 15489334, PMID 15632090